Prevotella_stercorea_DSM_18206 (opencobra/cobratoolbox): Lipopolysaccharide biosynthesis
Organism: Leyella stercorea DSM 18206
30 reactions and 7 genes.

1. 3-deoxy-D-manno-octulosonic-acid 8-phosphate synthease, reversible
   Water + D-Arabinose 5-phosphate + Phosphoenolpyruvate ⇌ hydrogenphosphate + 3-Deoxy-D-manno-octulosonate 8-phosphate  (cytosol)

2. 3-deoxy-manno-octulosonate-8-phosphatase, EC 3.1.3.45
   Water + 3-Deoxy-D-manno-octulosonate 8-phosphate → hydrogenphosphate + 3-Deoxy-D-manno-2-octulosonate  (cytosol)
   Genes: g.23116.CDS.2203

3. 3-deoxy-manno-octulosonate cytidylyltransferase, EC 2.7.7.38
   CTP + 3-Deoxy-D-manno-2-octulosonate → Diphosphate + CMP-3-deoxy-D-manno-octulosonate  (cytosol)

4. 3-deoxy-D-manno-octulosonic acid transferase
   CMP-3-deoxy-D-manno-octulosonate + KDO-lipid IV(A) ⇌ proton + CMP + KDO(2)-lipid IV(A)  (cytosol)

5. Endotoxin Synthesis (lauroyl transferase), EC 2.3.1.241
   Dodecanoyl-ACP (n-C12:0ACP) + KDO(2)-lipid IV(A) → acyl carrier protein + KDO(2)-lipid IV(A) with laurate  (cytosol)
   Genes: g.23116.CDS.1727

6. Endotoxin Synthesis (myristoyl transferase), EC 2.3.1.243
   Myristoyl-ACP (n-C14:0ACP) + KDO(2)-lipid IV(A) with laurate → acyl carrier protein + KDO(2)-lipid (A)  (cytosol)

7. heptosyltransferase I (LPS core synthesis), EC 2.4
   ADP-L-glycero-D-manno-heptose + KDO(2)-lipid (A) → proton + ADP + heptosyl-kdo2-lipidA  (cytosol)

8. heptosyltransferase II (LPS core synthesis), EC 2
   ADP-L-glycero-D-manno-heptose + heptosyl-kdo2-lipidA → proton + ADP + heptosyl-heptosyl-kdo2-lipidA  (cytosol)

9. LPS heptose kinase I (LPS core synthesis)
   ATP + heptosyl-heptosyl-kdo2-lipidA → proton + ADP + phospho-heptosyl-heptosyl-kdo2-lipidA  (cytosol)

10. heptosyltransferase III (LPS core synthesis)
   ADP-L-glycero-D-manno-heptose + phospho-heptosyl-heptosyl-kdo2-lipidA → proton + ADP + heptosyl-phospho-heptosyl-heptosyl-kdo2-lipidA  (cytosol)

11. LPS heptose kinase II (LPS core synthesis)
   ATP + heptosyl-phospho-heptosyl-heptosyl-kdo2-lipidA → proton + ADP + phospho-heptosyl-phospho-heptosyl-heptosyl-kdo2-lipidA  (cytosol)

12. 3-deoxy-D-manno-octulosonic acid transferase III (LPS core biosynthesis)
   CMP-3-deoxy-D-manno-octulosonate + phospho-heptosyl-phospho-heptosyl-heptosyl-kdo2-lipidA → proton + CMP + kdo-phospho-heptosyl-phospho-heptosyl-heptosyl-kdo2-lipidA  (cytosol)

13. rhamnosyltransferase I (LPS core biosynthesis)
   kdo-phospho-heptosyl-phospho-heptosyl-heptosyl-kdo2-lipidA + dTDP-L-rhamnose → proton + dTDP + inner core oligosaccharide lipid A (E coli)  (cytosol)

14. glucosyltransferase I (LPS core synthesis)
   UDPglucose + inner core oligosaccharide lipid A (E coli) → proton + UDP + glucosyl-inner core oligosaccharide lipid A  (cytosol)

15. galactosyltransferase I (LPS core synthesis)
   glucosyl-inner core oligosaccharide lipid A + UDPglucose → proton + UDP + galactosyl-glucosyl-inner core oligosaccharide lipid A  (cytosol)

16. glucosyltransferase II (LPS core synthesis)
   UDPglucose + galactosyl-glucosyl-inner core oligosaccharide lipid A → proton + UDP + glucosyl-galactosyl-glucosyl-inner core oligosaccharide lipid A  (cytosol)

17. glucosyltransferase III (LPS core synthesis)
   UDPglucose + glucosyl-galactosyl-glucosyl-inner core oligosaccharide lipid A → proton + UDP + glucosyl-glucosyl-galactosyl-glucosyl-inner core oligosaccharide lipid A  (cytosol)

18. heptosyltransferase IV (LPS core synthesis), EC 2.4.1.56
   ADP-L-glycero-D-manno-heptose + glucosyl-glucosyl-galactosyl-glucosyl-inner core oligosaccharide lipid A → proton + ADP + core oligosaccharide lipid A  (cytosol)

19. 3-deoxy-D-manno-octulosonic acid transferase, EC 2.4.99.12
   CMP-3-deoxy-D-manno-octulosonate + 2,3,23-Tetrakis(beta-hydroxymyristoyl)-D-glucosaminyl-1,6-beta-D-glucosamine 1,4-bisphosphate → proton + KDO-lipid IV(A) + CMP  (cytosol)

20. sedoheptulose 7-phosphate isomerase (reversible)
   Sedoheptulose 7-phosphate ⇌ D-Glycero-D-manno-heptose 7-phosphate  (cytosol)

21. D-glycero-D-manno-heptose 7-phosphate kinase
   ATP + D-Glycero-D-manno-heptose 7-phosphate → proton + ADP + D-Glycero-D-manno-heptose 1,7-bisphosphate  (cytosol)

22. D-glycero-D-manno-heptose 1,7-bisphosphate phosphatase
   Water + D-Glycero-D-manno-heptose 1,7-bisphosphate → hydrogenphosphate + D-Glycero-D-manno-heptose 1-phosphate  (cytosol)

23. D-glycero-D-manno-hepose 1-phosphate adenyltransferase, EC 2.7.7.70
   proton + ATP + D-Glycero-D-manno-heptose 1-phosphate → Diphosphate + ADP-D-glycero-D-manno-heptose  (cytosol)

24. ADP-D-glycero-D-manno-heptose epimerase, EC 5.1.3.20
   ADP-D-glycero-D-manno-heptose → ADP-L-glycero-D-manno-heptose  (cytosol)

25. dTDP-4-dehydrorhamnose reductase, reversible
   proton + Nicotinamide adenine dinucleotide phosphate - reduced + dTDP-4-dehydro-6-deoxy-L-mannose(2-) ⇌ Nicotinamide adenine dinucleotide phosphate + dTDP-L-rhamnose  (cytosol)
   Genes: g.23116.CDS.1599

26. UDP-3-O-acetylglucosamine deacetylase, EC 3.5.1.108
   Water + UDP-3-O-(3-hydroxytetradecanoyl)-N-acetylglucosamine → acetate + UDP-3-O-(3-hydroxytetradecanoyl)-D-glucosamine  (cytosol)

27. UDP-3-O-(3-hydroxymyristoyl)glucosamine acyltransferase, EC 2.3.1.191
   (R)-3-Hydroxytetradecanoyl-[acyl-carrier protein] + UDP-3-O-(3-hydroxytetradecanoyl)-D-glucosamine → proton + acyl carrier protein + UDP-2,3-bis(3-hydroxytetradecanoyl)glucosamine  (cytosol)
   Genes: g.23116.CDS.1724

28. Lipid A disaccaride synthase, EC 2.4.1.182
   2,3-Bis(3-hydroxytetradecanoyl)-beta-D-glucosaminyl 1-phosphate + UDP-2,3-bis(3-hydroxytetradecanoyl)glucosamine → proton + UDP + Lipid A Disaccharide  (cytosol)
   Genes: g.23116.CDS.375

29. Tetraacyldisaccharide 4kinase, EC 2.7.1.130
   ATP + Lipid A Disaccharide → proton + ADP + 2,3,23-Tetrakis(beta-hydroxymyristoyl)-D-glucosaminyl-1,6-beta-D-glucosamine 1,4-bisphosphate  (cytosol)
   Genes: g.23116.CDS.836

30. UDP-sugar hydrolase, EC 3.6.1.54
   Water + UDP-2,3-bis(3-hydroxytetradecanoyl)glucosamine → 2 proton + 2,3-Bis(3-hydroxytetradecanoyl)-beta-D-glucosaminyl 1-phosphate + UMP  (cytosol)
   Genes: g.23116.CDS.704

Genes: g.23116.CDS.1727, g.23116.CDS.2203, g.23116.CDS.375, g.23116.CDS.1599, g.23116.CDS.836, g.23116.CDS.1724, g.23116.CDS.704